One subsystem of STM_v1_0 (opencobra/m_model_collection), a genome-scale metabolic model of Salmonella enterica subsp. enterica serovar Typhimurium str. LT2: 8 reactions and 8 genes.
The model file names no subsystems; reactions are grouped by the subsystem or pathway that their identifiers have in BiGG, VMH, KEGG or MetaCyc, so a group may be only a fragment of its pathway.

- H2O + Aminoacetone + O2 -> Hydrogen-peroxide + Methylglyoxal + Ammonium in the cytosol. Aminoacetoneoxygen oxidoreductase deaminating flavin containing (EC 1.4.3.21, 1.4.3.4, 1.4.3.6), no gene assigned.
- Nicotinamide-adenine-dinucleotide-phosphate--reduced + H + Methylglyoxal -> Nicotinamide-adenine-dinucleotide-phosphate + Acetol in the cytosol. aldose reductase methylglyoxal (EC 1.1.1, 1.1.1.-), encoded by yqhE or yafB or STM1288.
- H2O + Methylglyoxal -> D-Lactate + H in the cytosol. glyoxalase III (EC 4.2.1.130), no gene assigned.
- H + Methylglyoxal + Nicotinamide-adenine-dinucleotide--reduced -> D-Lactaldehyde + Nicotinamide-adenine-dinucleotide in the cytosol. D LactaldehydeNAD 1 oxidoreductase (EC 1.1.1.78, 1.1.1.79), encoded by gldA.
- D-Lactaldehyde + H + Nicotinamide-adenine-dinucleotide--reduced <-> R-Propane-1-2-diol + Nicotinamide-adenine-dinucleotide in the cytosol. lacaldehyde reductase R propane 1 2 diol forming (EC 1.1.1.77), no gene assigned.
- Reduced-glutathione + Methylglyoxal -> R-S-Lactoylglutathione in the cytosol. lactoylglutathione lyase (EC 4.4.1.5), encoded by gloA or yaeR.
- H2O + R-S-Lactoylglutathione -> D-Lactate + H + Reduced-glutathione in the cytosol. hydroxyacylglutathione hydrolase (EC 3.1.2.6), encoded by gloB.
- Dihydroxyacetone-phosphate -> Phosphate + Methylglyoxal in the cytosol. methylglyoxal synthase (EC 4.2.3.3), encoded by mgsA.

Genes: yqhE, yafB, STM1288, gloB, gldA, gloA, yaeR, mgsA

Subsystem: Methylglyoxal Metabolism